YL31 (AGStecher/OMM12-Resource): aerobic respiration II (cytochrome c) (yeast)
Organism: Flavonifractor plautii
6 reactions and 1 gene.

1. fumarate reductase (rxn08527_c0), EC 1.3.5.1
   Fumarate + Menaquinol 8 -> Succinate + Menaquinone 8  (cytosol)
   Genes: QQR05997_1

2. fumarate reductase complex (i.e. FRD, involved in anaerobic respiration, repressed in aerobic respiration) (rxn09272_c0), EC 1.3.5.1
   Succinate + Ubiquinone-8 -> Fumarate + Ubiquinol-8  (cytosol)

3. fumarate reductase (rxn08528_c0), EC 1.3.5.1
   Fumarate + 2-Demethylmenaquinol 8 -> Succinate + 2-Demethylmenaquinone 8  (cytosol)
   Genes: QQR05997_1

4. Succinic dehydrogenase (rxn09417_c0), EC 1.3.5.1
   Succinate + Ubiquinone-6 -> Fumarate + Ubiquinol-6  (cytosol)

5. succinate dehydrogenase (menaquinol 7:0 proton) (rxn13706_c0), EC 1.3.5.1
   Fumarate [cytosol] + mql7 [extracellular space] <-> Succinate [cytosol] + Menaquinone 7 [extracellular space]
   Genes: QQR05997_1

6. succinate dehydrogenase (methylmenaquinol 7: 0proton) (rxn13707_c0), EC 1.3.5.1
   Fumarate [cytosol] + methymenaquinol 7 [extracellular space] -> Succinate [cytosol] + methylmenaquinone 7 [extracellular space]
   Genes: QQR05997_1